Cardiolipin Biosynthesis CL(8:0/14:0/15:0/a-17:0) (SMP0308896)

Organism: Mus musculus
Category: Metabolite Pathway / Metabolic

Summary:
Cardiolipin (CL) is an important component of the inner mitochondrial membrane where it constitutes about 20% of the total lipid composition. It is essential for the optimal function of numerous enzymes that are involved in mitochondrial energy metabolism (Wikipedia). Cardiolipin biosynthesis occurs mainly in the mitochondria, but there also exists an alternative synthesis route for CDP-diacylglycerol that takes place in the endoplasmic reticulum. This second route may supplement this pathway. All membrane-localized enzymes are coloured dark green in the image. First, dihydroxyacetone phosphate (or glycerone phosphate) from glycolysis is used by the cytosolic enzyme glycerol-3-phosphate dehydrogenase [NAD(+)] to synthesize sn-glycerol 3-phosphate. Second, the mitochondrial outer membrane enzyme glycerol-3-phosphate acyltransferase esterifies an acyl-group to the sn-1 position of sn-glycerol 3-phosphate to form 1-acyl-sn-glycerol 3-phosphate (lysophosphatidic acid or LPA). Third, the enzyme 1-acyl-sn-glycerol-3-phosphate acyltransferase converts LPA into phosphatidic acid (PA or 1,2-diacyl-sn-glycerol 3-phosphate) by esterifying an acyl-group to the sn-2 position of the glycerol backbone. PA is then transferred to the inner mitochondrial membrane to continue cardiolipin synthesis. Fourth, magnesium-dependent phosphatidate cytidylyltransferase catalyzes the conversion of PA into CDP-diacylglycerol. Fifth, CDP-diacylglycerol--glycerol-3-phosphate 3-phosphatidyltransferase synthesizes phosphatidylglycerophosphate (PGP). Sixth, phosphatidylglycerophosphatase and protein-tyrosine phosphatase dephosphorylates PGP to form phosphatidylglycerol (PG). Last, cardiolipin synthase catalyzes the synthesis of cardiolipin by transferring a phosphatidyl group from a second CDP-diacylglycerol to PG. It requires a divalent metal cation cofactor.

Reactions among these elements:
1. Dihydroxyacetone phosphate + NADH => Glycerol 3-phosphate + NAD; enzyme: Glycerol-3-phosphate dehydrogenase [NAD(+)], cytoplasmic (Gpd1)
2. Octanoyl-CoA + Glycerol 3-phosphate => Coenzyme A + LysoPA(8:0/0:0); enzyme: Glycerol-3-phosphate acyltransferase (Gpam)
3. LysoPA(8:0/0:0) + Tetradecanoyl-CoA  => Coenzyme A + PA(8:0/14:0); enzyme: 1-Acyl-sn-glycerol-3-phosphate acyltransferase epsilon

Proteins:
Glycerol-3-phosphate dehydrogenase [NAD(+)], cytoplasmic (Gpd1, P13707); Glycerol-3-phosphate dehydrogenase [NAD(+)], cytoplasmic (Gpd1, Q5DTS5); 1-Acyl-sn-glycerol-3-phosphate acyltransferase epsilon (Agpat5, Q9D1E8); 1-acyl-sn-glycerol-3-phosphate acyltransferase epsilon (Agpat5, Q8CGN6); Phosphatidate cytidylyltransferase 2 (Cds2, Q99L43); Phosphatidate cytidylyltransferase 2 (Cds2, Q6NSU1); CDP-diacylglycerol--glycerol-3-phosphate 3-phosphatidyltransferase, mitochondrial (Pgs1, Q8BHF7); CDP-diacylglycerol--glycerol-3-phosphate 3-phosphatidyltransferase, mitochondrial (Pgs1, Q8R4R7); Phosphatidylglycerophosphatase and protein-tyrosine phosphatase 1 (Ptpmt1, Q66GT5); Phosphatidylglycerophosphatase and protein-tyrosine phosphatase 1 (Ptpmt1, Q9D622); Glycerol-3-phosphate acyltransferase; Cardiolipin synthase

Genes in the diagram:
Gpam, Crls1

Metabolites:
Coenzyme A; Cytidine monophosphate; Cytidine triphosphate; Dihydroxyacetone phosphate; Glycerol 3-phosphate; Hydrogen Ion; LysoPA(8:0/0:0); NAD; NADH; Octanoyl-CoA; PA(8:0/14:0); PG(16:0/16:0); Phosphate; Pyrophosphate; Tetradecanoyl-CoA ; Water

References:
PMID 3027100, PMID 3755721, PMID 3015943, PMID 1721057, PMID 16682971, PMID 16141072